NAD metabolism in Clostridium perfringens C str JGS1495
Subsystem of AGORA2 Clostridium perfringens C str JGS1495, a genome-scale metabolic model of Clostridium perfringens C str JGS1495, version 2.01. It holds 18 reactions and 23 genes.

reaction | equation | compartment | EC | gene rule | PMID
ASPO1: L-aspartate oxidase | L-aspartate + H2O + O2 => Hydrogen peroxide + Ammonium + Oxaloacetate | cytosol | 1.4.3.16 | WP_003449887.1 or CPC_RS04170 | -
ASPO5: L-aspartate oxidase | L-aspartate + Fumarate => H+ + Iminoaspartate + Succinate | cytosol | 1.4.3.16 | - | -
QULNS: quinolinate synthase | Dihydroxyacetone phosphate + Iminoaspartate => 2 H2O + phosphate + quinolinate(2-) | cytosol | 4.1.99.- | CPC_RS04165 | -
NNDPR: Nicotinate-Nucleotide Diphosphorylase (Carboxylating) | 2 H+ + 5-Phospho-alpha-D-ribose 1-diphosphate + quinolinate(2-) => CO2 + Nicotinate D-ribonucleotide + Diphosphate | cytosol | 2.4.2.19 | CPC_RS04175 or (CPC_RS10290 or WP_003452190.1 or CPC_RS12995) | -
NNATr: Nicotinate-Nucleotide Adenylyltransferase | ATP + H+ + Nicotinate D-ribonucleotide => Deamino-NAD+ + Diphosphate | cytosol | 2.7.7.1, 2.7.7.18 | CPC_RS14100 or CPC_RS14100 | -
NADS1: NAD synthase (nh3) | ATP + Deamino-NAD+ + Ammonium => AMP + H+ + NAD+ + Diphosphate | cytosol | 6.3.1.5, 6.3.5.1 | CPC_RS01380 or WP_003452886.1 | -
NADS2: NAD Synthase (Glutamine-Hydrolysing) | ATP + Deamino-NAD+ + L-glutamine + H2O => AMP + L-glutamate + H+ + NAD+ + Diphosphate | cytosol | 6.3.5.1 | CPC_RS01380 or WP_003452886.1 | -
NNDMBRT: Nicotinate-nucleotide dimethylbenzimidazole phosphoribosyltransferase | 5,6-Dimethylbenzimidazole + Nicotinate D-ribonucleotide => N1-(5-Phospho-alpha-D-ribosyl)-5,6-dimethylbenzimidazole + H+ + Nicotinate | cytosol | 2.4.2.21 | WP_003448848.1 or CPC_RS01490 | -
NAPRT: NAPRTase | H+ + Nicotinate + 5-Phospho-alpha-D-ribose 1-diphosphate => Nicotinate D-ribonucleotide + Diphosphate | cytosol | 2.4.2.11 | WP_003452832.1 or CPC_RS12195 | -
NT5C: Nicotinate D-Ribonucleotide Phosphohydrolase | H2O + Nicotinate D-ribonucleotide => Nicotinate D-ribonucleoside + phosphate | cytosol | 3.1.3.-, 3.1.3.5 | CPC_RS08160 or CPC_RS08165 | -
NP1_r: nucleotide phosphatase | H+ + Nicotinate + alpha-D-Ribose 1-phosphate <=> Nicotinate D-ribonucleoside + phosphate | cytosol | 2.4.2.1 | (CPC_RS06455 or CPC_RS16780) or (WP_003463799.1 or WP_003450722.1) | -
ASPO6: L-aspartate oxidase | L-aspartate + O2 => Hydrogen peroxide + H+ + Iminoaspartate | cytosol | 1.4.3.16 | WP_003449887.1 or CPC_RS04170 | -
NADK: NAD Kinase | ATP + NAD+ => ADP + H+ + NADP+ | cytosol | 2.7.1.23 | CPC_RS08840 | -
NADK2: NAD kinase (dTTP) | dTTP + NAD+ => dTDP + H+ + NADP+ | cytosol | 2.7.1.23 | CPC_RS08840 | -
NMNAT: nicotinamide-nucleotide adenylyltransferase | ATP + H+ + NMN => NAD+ + Diphosphate | cytosol | 2.7.7.1, 2.7.7.18 | CPC_RS14100 | -
NMNPH: NMN phosphatase | ADP + H+ + NMN => ATP + N-Ribosylnicotinamide | cytosol | 3.1.3.2 | CPC_RS03185 | -
PNP: Purine-Nucleoside Phosphorylase | phosphate + N-Ribosylnicotinamide <=> H+ + Nicotinamide + alpha-D-Ribose 1-phosphate | cytosol | 2.4.2.-, 2.4.2.1 | (CPC_RS16780 or CPC_RS06455) or (WP_003450722.1 or WP_003463799.1) | -
NNAM: nicotinamidase | H2O + Nicotinamide => Nicotinate + Ammonium | cytosol | 3.5.1.19 | CPC_RS05080 | -